One subsystem of Path2Models BMID000000141844, a genome-scale metabolic model of Thermovibrio ammonificans (strain DSM 15698 / JCM 12110 / HB-1): 4 reactions and 2 genes.
The model assigns no subsystems; reactions are grouped by the KEGG pathway of their KEGG reaction, so a group may be only a fragment of its pathway. Arrows are two-way because the pipeline did not curate directions.

reaction | equation | compartment | EC | gene rule | PMID
L-Lysine 2,3-aminomutase | L-lysinium(1+) <=> (3S)-3,6-diammoniohexanoate | intracellular | 5.4.3.2 | MetaCyc_GI3X_720_MONOMER or MetaCyc_GI3X_1101_MONOMER | -
(3S)-3,6-Diaminohexanoate 5,6-aminomutase | (3S)-3,6-diammoniohexanoate <=> (3S,5S)-3,5-diammoniohexanoate | intracellular | 5.4.3.3 | - | -
L-erythro-3,5-diaminohexanoate:NAD+ oxidoreductase (deaminating) | H(+) + NADH(2-) + NH4(+) + (5S)-5-amino-3-oxohexanoic acid zwitterion <=> (3S,5S)-3,5-diammoniohexanoate + H2O + NAD(+) | intracellular | 1.4.1.11, 1.4.1.- | - | -
L-3-Aminobutyryl-CoA ammonia-lyase | NH4(+) + crotonoyl-CoA(4-) <=> L-3-aminobutanoyl-CoA(3-) | intracellular | 4.3.1.14 | - | -

Subsystem: Lysine degradation